# Cardiolipin Biosynthesis CL(18:1(9Z)/20:3(11Z,14Z,17Z)/14:0/16:0) (SMP0215340)

Organism: Homo sapiens
Category: Metabolic

## Reactions among these elements
1. Dihydroxyacetone phosphate + NADH => Glycerol 3-phosphate + NAD; catalyst: Glycerol-3-phosphate dehydrogenase [NAD(+)], cytoplasmic (GPD1)
2. Oleoyl-CoA + Glycerol 3-phosphate => Coenzyme A + LysoPA(18:1(9Z)/0:0); catalyst: Glycerol-3-phosphate acyltransferase (GPAM), glycerol-3-phosphate acyltransferase

## Proteins
Glycerol-3-phosphate dehydrogenase [NAD(+)], cytoplasmic (GPD1, P21695); 1-Acyl-sn-glycerol-3-phosphate acyltransferase epsilon (AGPAT5, Q9NUQ2); Phosphatidate cytidylyltransferase 2 (CDS2, O95674); CDP-diacylglycerol--glycerol-3-phosphate 3-phosphatidyltransferase, mitochondrial (PGS1, Q32NB8); Phosphatidylglycerophosphatase and protein-tyrosine phosphatase 1 (PTPMT1, Q8WUK0); Cardiolipin synthase (CRLS1, Q9UJA2); Glycerol-3-phosphate acyltransferase

## Genes in the diagram
GPAM

## Metabolites
CDP-DG(14:0/16:0); Coenzyme A; Cytidine monophosphate; Cytidine triphosphate; Dihydroxyacetone phosphate; Eicosatrienoyl-CoA; Glycerol 3-phosphate; Hydrogen Ion; LysoPA(18:1(9Z)/0:0); NAD; NADH; Oleoyl-CoA; PG(16:0/16:0); Phosphate; Pyrophosphate; Water

## Description
Cardiolipin (CL) is an important component of the inner mitochondrial membrane where it constitutes about 20% of the total lipid composition. It is essential for the optimal function of numerous enzymes that are involved in mitochondrial energy metabolism (Wikipedia). Cardiolipin biosynthesis occurs mainly in the mitochondria, but there also exists an alternative synthesis route for CDP-diacylglycerol that takes place in the endoplasmic reticulum. This second route may supplement this pathway. All membrane-localized enzymes are coloured dark green in the image. First, dihydroxyacetone phosphate (or glycerone phosphate) from glycolysis is used by the cytosolic enzyme glycerol-3-phosphate dehydrogenase [NAD(+)] to synthesize sn-glycerol 3-phosphate. Second, the mitochondrial outer membrane enzyme glycerol-3-phosphate acyltransferase esterifies an acyl-group to the sn-1 position of sn-glycerol 3-phosphate to form 1-acyl-sn-glycerol 3-phosphate (lysophosphatidic acid or LPA). Third, the enzyme 1-acyl-sn-glycerol-3-phosphate acyltransferase converts LPA into phosphatidic acid (PA or 1,2-diacyl-sn-glycerol 3-phosphate) by esterifying an acyl-group to the sn-2 position of the glycerol backbone. PA is then transferred to the inner mitochondrial membrane to continue cardiolipin synthesis. Fourth, magnesium-dependent phosphatidate cytidylyltransferase catalyzes the conversion of PA into CDP-diacylglycerol. Fifth, CDP-diacylglycerol--glycerol-3-phosphate 3-phosphatidyltransferase synthesizes phosphatidylglycerophosphate (PGP). Sixth, phosphatidylglycerophosphatase and protein-tyrosine phosphatase dephosphorylates PGP to form phosphatidylglycerol (PG). Last, cardiolipin synthase catalyzes the synthesis of cardiolipin by transferring a phosphatidyl group from a second CDP-diacylglycerol to PG. It requires a divalent metal cation cofactor.

## References
PMID 16678169, PMID 21173190, PMID 22409430, PMID 18238778, PMID 24549054, PMID 7772607, PMID 14702039, PMID 17974005